Purine metabolism in Lactobacillus johnsonii
Subsystem of Lactobacillus johnsonii strain UMNLJ94 (Tjmoutinho/Lactobacillus), a genome-scale metabolic model of Lactobacillus johnsonii. It holds 35 reactions and 25 genes.
The model file names no subsystems; reactions are grouped by the subsystem or pathway that their identifiers have in BiGG, VMH, KEGG or MetaCyc, so a group may be only a fragment of its pathway.

1. ATP phosphohydrolase (protein-secreting), EC 3.6.1.15, 3.6.1.3, 3.6.1.5
   H2O + ATP → ADP + Phosphate + H+  (cytosol)
   Genes: 33959_._347_._peg_._149

2. guanosine-3',5'-bis(diphosphate) 3'-diphosphohydrolase, EC 3.1.7.2
   H2O + Guanosine 3',5'-bis(diphosphate) → PPi + GDP  (cytosol)
   Genes: 33959_._347_._peg_._169

3. ATP:AMP phosphotransferase, EC 2.7.4.3
   ATP + AMP + H+ ⇌ 2 ADP  (cytosol)
   Genes: 33959_._347_._peg_._251

4. 2'-Deoxyguanosine 5'-triphosphate:oxydized-thioredoxin 2'-oxidoreductase, EC 1.17.4.2
   GTP + trdrd → H2O + dGTP + trdox  (cytosol)
   Genes: 33959_._347_._peg_._1073

5. ATP:deoxyguanosine 5'-phosphotransferase, EC 2.7.1.113
   ATP + Deoxyguanosine ⇌ ADP + H+ + dGMP  (cytosol)
   Genes: ((33959_._347_._peg_._103 or 33959_._347_._peg_._1741 or 33959_._347_._peg_._1742) and (33959_._347_._peg_._103 or 33959_._347_._peg_._1741 or 33959_._347_._peg_._1742)) or (33959_._347_._peg_._103 or 33959_._347_._peg_._1741 or 33959_._347_._peg_._1742)

6. ATP:(d)GMP phosphotransferase, EC 2.7.4.12, 2.7.4.8
   ATP + H+ + dGMP ⇌ ADP + dGDP  (cytosol)
   Genes: 33959_._347_._peg_._1126 or 33959_._347_._peg_._1126

7. Adenosine ribohydrolase, EC 3.2.2.1, 3.2.2.7, 3.2.2.8
   H2O + Adenosine ⇌ D-Ribose + Adenine  (cytosol)
   Genes: 33959_._347_._peg_._204

8. Xanthosine ribohydrolase, EC 3.2.2.1, 3.2.2.8
   H2O + Xanthosine ⇌ D-Ribose + XAN  (cytosol)
   Genes: 33959_._347_._peg_._204

9. Inosine ribohydrolase, EC 3.2.2.1, 3.2.2.2, 3.2.2.8
   H2O + Inosine ⇌ D-Ribose + HYXN  (cytosol)
   Genes: 33959_._347_._peg_._204

10. Guanosine ribohydrolase, EC 3.2.2.1, 3.2.2.8
   H2O + Guanosine ⇌ D-Ribose + Guanine  (cytosol)
   Genes: 33959_._347_._peg_._204

11. GMP:diphosphate 5-phospho-alpha-D-ribosyltransferase, EC 2.4.2.22, 2.4.2.7, 2.4.2.8
   PRPP + Guanine → PPi + H+ + GMP  (cytosol)
   Genes: 33959_._347_._peg_._1368

12. inosine-5'-phosphate:NADP+ oxidoreductase (aminating), EC 1.6.6.8, 1.7.1.7
   NADPH + 2 H+ + GMP → NADP + NH3 + IMP  (cytosol)
   Genes: 33959_._347_._peg_._1878

13. IMP:L-aspartate ligase (GDP-forming), EC 6.3.4.4
   GTP + L-Aspartate + IMP → Phosphate + GDP + 2 H+ + Adenylosuccinate  (cytosol)
   Genes: 33959_._347_._peg_._1879

14. N6-(1,2-dicarboxyethyl)AMP AMP-lyase (fumarate-forming), EC 4.3.2.2
   Adenylosuccinate ⇌ AMP + Fumarate  (cytosol)
   Genes: 33959_._347_._peg_._1880 or 33959_._347_._peg_._1880

15. 1-(5'-Phosphoribosyl)-5-amino-4-(N-succinocarboxamide)-imidazole AMP-lyase, EC 4.3.2.2
   SAICAR ⇌ H+ + Fumarate + AICAR  (cytosol)
   Genes: 33959_._347_._peg_._1880 or 33959_._347_._peg_._1880

16. IMP:NAD+ oxidoreductase, EC 1.1.1.205
   H2O + NAD + IMP ⇌ NADH + H+ + XMP  (cytosol)
   Genes: 33959_._347_._peg_._972

17. ATP:GMP phosphotransferase, EC 2.7.4.8
   ATP + H+ + GMP ⇌ ADP + GDP  (cytosol)
   Genes: 33959_._347_._peg_._1126 or 33959_._347_._peg_._1126

18. Guanine aminohydrolase, EC 3.5.4.3
   H2O + H+ + Guanine ⇌ NH3 + XAN  (cytosol)
   Genes: 33959_._347_._peg_._878

19. XMP:pyrophosphate phosphoribosyltransferase, EC 2.4.2.22, 2.4.2.8
   PRPP + XAN → PPi + H+ + XMP  (cytosol)
   Genes: 33959_._347_._peg_._1368 or 33959_._347_._peg_._734

20. IMP:diphosphate phospho-D-ribosyltransferase, EC 2.4.2.8
   PRPP + HYXN → PPi + H+ + IMP  (cytosol)
   Genes: 33959_._347_._peg_._1368

21. AMP:diphosphate phospho-D-ribosyltransferase, EC 2.4.2.7, 2.4.2.8
   PRPP + Adenine → PPi + AMP + H+  (cytosol)
   Genes: 33959_._347_._peg_._1578

22. ADPribose ribophosphohydrolase, EC 3.6.1.-, 3.6.1.13, 3.6.1.21
   H2O + ADPribose → AMP + 2 H+ + ribose-5-phosphate  (cytosol)
   Genes: 33959_._347_._peg_._1690 or 33959_._347_._peg_._1905

23. ATP:deoxyadenosine 5'-phosphotransferase, EC 2.7.1.76
   ATP + Deoxyadenosine ⇌ ADP + H+ + dAMP  (cytosol)
   Genes: (33959_._347_._peg_._103 or 33959_._347_._peg_._1741 or 33959_._347_._peg_._1742) and (33959_._347_._peg_._103 or 33959_._347_._peg_._1741 or 33959_._347_._peg_._1742)

24. ATP:dAMP phosphotransferase, EC 2.7.4.11, 2.7.4.3
   ATP + H+ + dAMP ⇌ ADP + dADP  (cytosol)
   Genes: 33959_._347_._peg_._251

25. 2'-Deoxyadenosine 5'-diphosphate:oxidized-thioredoxin 2'-oxidoreductase, EC 1.17.4.1
   ADP + trdrd → H2O + dADP + trdox  (cytosol)
   Genes: 33959_._347_._peg_._126

26. ATP:GTP 3'-diphosphotransferase, EC 2.7.6.5
   ATP + GTP ⇌ AMP + 2 H+ + Guanosine 5'-triphosphate,3'-diphosphate  (cytosol)
   Genes: 33959_._347_._peg_._169 or (33959_._347_._peg_._1094 or 33959_._347_._peg_._826)

27. 2',3'-Cyclic AMP 3'-nucleotidohydrolase, EC 3.1.4.16
   H2O + 2',3'-Cyclic AMP → H+ + 3'-AMP  (cytosol)
   Genes: 33959_._347_._peg_._196

28. 2',3'-Cyclic GMP 3'-nucleotidohydrolase, EC 3.1.4.16
   H2O + 2',3'-Cyclic GMP → H+ + Gp  (cytosol)
   Genes: 33959_._347_._peg_._196

29. ATP:adenosine 5'-phosphotransferase, EC 2.7.1.20, 2.7.1.74
   ATP + Adenosine ⇌ ADP + AMP + H+  (cytosol)
   Genes: 33959_._347_._peg_._1529

30. 2'-Deoxyguanosine 5'-diphosphate:oxidized-thioredoxin 2'-oxidoreductase, EC 1.17.4.1
   GDP + trdrd → H2O + dGDP + trdox  (cytosol)
   Genes: 33959_._347_._peg_._126

31. 5-Hydroxyisourate amidohydrolase, EC 3.5.2.17
   H2O + 5-Hydroxyisourate → H+ + 5-Hydroxy-2-oxo-4-ureido-2,5-dihydro-1H-imidazole-5-carboxylate  (cytosol)
   Genes: 33959_._347_._peg_._1792

32. rxn04457
   5-Hydroxy-2-oxo-4-ureido-2,5-dihydro-1H-imidazole-5-carboxylate → CO2 + (R)-Allantoin  (cytosol)

33. Deoxyadenosine aminohydrolase, EC 3.5.4.4
   H2O + H+ + Deoxyadenosine → NH3 + Deoxyinosine  (cytosol)
   Genes: 33959_._347_._peg_._878

34. Adenosine aminohydrolase, EC 3.5.4.4
   H2O + H+ + Adenosine ⇌ NH3 + Inosine  (cytosol)
   Genes: 33959_._347_._peg_._878

35. 2'-Deoxyadenosine 5'-triphosphate:oxydized-thioredoxin 2'-oxidoreductase, EC 1.17.4.2
   ATP + trdrd → H2O + dATP + trdox  (cytosol)
   Genes: 33959_._347_._peg_._1073

Genes: 33959_._347_._peg_._1368, 33959_._347_._peg_._149, 33959_._347_._peg_._1880, 33959_._347_._peg_._169, 33959_._347_._peg_._1878, 33959_._347_._peg_._251, 33959_._347_._peg_._1073, 33959_._347_._peg_._103, 33959_._347_._peg_._1741, 33959_._347_._peg_._1742, 33959_._347_._peg_._204, 33959_._347_._peg_._1578, 33959_._347_._peg_._1879, 33959_._347_._peg_._1126, 33959_._347_._peg_._734, 33959_._347_._peg_._1690, 33959_._347_._peg_._1905, 33959_._347_._peg_._126, 33959_._347_._peg_._1094, 33959_._347_._peg_._826, 33959_._347_._peg_._196, 33959_._347_._peg_._972, 33959_._347_._peg_._1529, 33959_._347_._peg_._1792, 33959_._347_._peg_._878